AGORA2 Ruminococcaceae nov ERR1022336: Butanoate metabolism
Organism: Ruminococcaceae nov ERR1022336
8 reactions and 10 genes.

1. acyl-CoA dehydrogenase (butanoyl-CoA), EC 1.3.8.1
   crotonoyl-CoA(4-) + H+ + NADH <-> Butanoyl-CoA + NAD+  (cytosol)
   Genes: ERR1022336.contigs.RAST.CDS.1213 or ERR1022336.contigs.RAST.CDS.179

2. Phosphate butyryltransferase (EC 2.3.1.19)
   Butanoyl-CoA + phosphate <-> Butanoyl phosphate + CoA  (cytosol)
   Genes: ERR1022336.contigs.RAST.CDS.1200

3. Butyrate kinase, reversible, EC 2.7.2.7
   ATP + Butyrate <-> ADP + Butanoyl phosphate  (cytosol)
   Genes: ERR1022336.contigs.RAST.CDS.1201

4. R R butanediol dehydrogenase, EC 1.1.1.4
   R R 2 3 Butanediol + NAD+ <-> (R)-Acetoin + H+ + NADH  (cytosol)
   Genes: ERR1022336.contigs.RAST.CDS.360

5. acetoin dehydrogenase complex, EC 2.3.1.190
   (R)-Acetoin + CoA + NAD+ <-> Acetaldehyde + Acetyl-CoA + H+ + NADH  (cytosol)
   Genes: unknown genes and ERR1022336.contigs.RAST.CDS.2507 and ERR1022336.contigs.RAST.CDS.2506

6. Hydroxymethylglutaryl-CoA lyase, EC 4.1.3.4
   Hydroxymethylglutaryl-CoA -> Acetoacetate + Acetyl-CoA  (cytosol)
   Genes: ERR1022336.contigs.RAST.CDS.213

7. acetoacetyl-CoA reductase, EC 1.1.1.36
   Acetoacetyl-CoA + H+ + NADPH <-> (S)-3-hydroxybutanoyl-CoA(4-) + NADP+  (cytosol)
   Genes: ERR1022336.contigs.RAST.CDS.180 or ERR1022336.contigs.RAST.CDS.39

8. (S,S)-Butane-2,3-diol:NAD+ oxidoreductase, EC 1.1.1.76
   (S,S)-2,3-Butanediol + NAD+ <-> (S)-Acetoin + H+ + NADH  (cytosol)
   Genes: ERR1022336.contigs.RAST.CDS.360

Genes: ERR1022336.contigs.RAST.CDS.1213, ERR1022336.contigs.RAST.CDS.179, ERR1022336.contigs.RAST.CDS.2507, ERR1022336.contigs.RAST.CDS.2506, ERR1022336.contigs.RAST.CDS.360, ERR1022336.contigs.RAST.CDS.1201, ERR1022336.contigs.RAST.CDS.213, ERR1022336.contigs.RAST.CDS.1200, ERR1022336.contigs.RAST.CDS.180, ERR1022336.contigs.RAST.CDS.39